Pathway: Biosynthesis of cofactors - Burkholderia savannae (part 2 of 2)
KEGG pathway bsav01240
Organism: Burkholderia savannae (Prokaryotes > Bacteria > Betaproteobacteria > Burkholderia)
Projected from a reference pathway through KEGG orthologs, so not all of it need apply to this organism.

## Cobalamin biosynthesis, anaerobic, uroporphyrinogen III => sirohydrochlorin => cobyrinate a,c-diamide (module M00924, partly present)
11) Cobalt-precorrin 7 => Cobalt-precorrin 8. Cobalt-precorrin 7 + S-Adenosyl-L-methionine <=> Cobalt-precorrin 8 + S-Adenosyl-L-homocysteine (R07775, EC 2.1.1.289). Catalysed by precorrin-6B C5,15-methyltransferase / cobalt-precorrin-6B C5,C15-methyltransferase: WS86_09645.
12) Cobalt-precorrin 8 <=> Cobyrinate (R05814, EC 5.4.99.60). Catalysed by precorrin-8X/cobalt-precorrin-8 methylmutase: WS86_09655.
13) Cobyrinate => Cob(II)yrinate a,c diamide. Cobyrinate + 2 L-Glutamine + 2 ATP + 2 H2O <=> Cob(II)yrinate a,c diamide + 2 L-Glutamate + 2 ADP + 2 Orthophosphate (R05815, EC 6.3.5.11). Catalysed by cobyrinic acid a,c-diamide synthase: WS86_09730.

## Cobalamin biosynthesis, aerobic, uroporphyrinogen III => precorrin 2 => cobyrinate a,c-diamide (module M00925, partly present)
1) Uroporphyrinogen III => Precorrin 2. Reaction R03194 (WS86_14215, WS86_25340, WS86_13935), as in step 1 of module M00924.
2) Precorrin 2 => Precorrin 3A. S-Adenosyl-L-methionine + Precorrin 2 <=> S-Adenosyl-L-homocysteine + Precorrin 3A + H+ (R03948, EC 2.1.1.130). Catalysed by precorrin-2/cobalt-factor-2 C20-methyltransferase: WS86_09660.
3) Precorrin 3A => Precorrin 3B. Precorrin 3A + Oxygen + NADH + H+ <=> Precorrin 3B + NAD+ + H2O (R05217, EC 1.14.13.83). Catalysed by precorrin-3B synthase: WS86_09650.
4) Precorrin 3B => Precorrin 4. S-Adenosyl-L-methionine + Precorrin 3B <=> S-Adenosyl-L-homocysteine + Precorrin 4 (R05180, EC 2.1.1.131). Catalysed by cobalt-precorrin 5A hydrolase / cobalt-factor III methyltransferase / precorrin-3B C17-methyltransferase: WS86_09665.
5) Precorrin 4 => Precorrin 5. S-Adenosyl-L-methionine + Precorrin 4 <=> S-Adenosyl-L-homocysteine + Precorrin 5 (R05181, EC 2.1.1.133). Catalysed by precorrin-4/cobalt-precorrin-4 C11-methyltransferase: WS86_09630.
6) Precorrin 5 => Precorrin 6X. Reaction R05219. No gene is listed for this step.
7) Precorrin 6X => Precorrin 6Y. Precorrin 6Y + NADP+ <=> Precorrin 6X + NADPH + H+ (R05150, EC 1.3.1.54). Catalysed by precorrin-6A/cobalt-precorrin-6A reductase: WS86_09635.
8) Precorrin 6Y => Precorrin 8X. 2 S-Adenosyl-L-methionine + Precorrin 6Y <=> 2 S-Adenosyl-L-homocysteine + Precorrin 8X + CO2 (R05149, EC 2.1.1.132). Catalysed by precorrin-6B C5,15-methyltransferase / cobalt-precorrin-6B C5,C15-methyltransferase: WS86_09645.
9) Precorrin 8X <=> Hydrogenobyrinate (R05177, EC 5.4.99.61). Catalysed by precorrin-8X/cobalt-precorrin-8 methylmutase: WS86_09655.
10) Hydrogenobyrinate => Hydrogenobyrinate a,c diamide. Hydrogenobyrinate + 2 L-Glutamine + 2 ATP + 2 H2O <=> Hydrogenobyrinate a,c diamide + 2 Orthophosphate + 2 L-Glutamate + 2 ADP (R05224, EC 6.3.5.9). Catalysed by cobyrinic acid a,c-diamide synthase: WS86_09730.
11) Hydrogenobyrinate a,c diamide => Cob(II)yrinate a,c diamide. Hydrogenobyrinate a,c diamide + Cobalt ion + ATP + H2O <=> Cob(II)yrinate a,c diamide + Orthophosphate + ADP + H+ (R05227, EC 6.6.1.2). Catalysed by cobaltochelatase CobN: WS86_09700.

## Pimeloyl-ACP biosynthesis, BioC-BioH pathway, malonyl-ACP => pimeloyl-ACP (module M00572, partly present)
1) Malonyl-[acyl-carrier protein] => Malonyl-[acp] methyl ester. S-Adenosyl-L-methionine + Malonyl-[acyl-carrier protein] <=> S-Adenosyl-L-homocysteine + Malonyl-[acp] methyl ester (R09543, EC 2.1.1.197). Catalysed by malonyl-CoA O-methyltransferase: WS86_16615.
2) Malonyl-[acp] methyl ester => 3-Ketoglutaryl-[acp] methyl ester. Malonyl-[acp] methyl ester + Malonyl-[acyl-carrier protein] <=> 3-Ketoglutaryl-[acp] methyl ester + CO2 + Acyl-carrier protein (R10115, EC 2.3.1.179). Catalysed by 3-oxoacyl-[acyl-carrier-protein] synthase II: WS86_06195.
3) 3-Ketoglutaryl-[acp] methyl ester => 3-Hydroxyglutaryl-[acp] methyl ester. 3-Ketoglutaryl-[acp] methyl ester + NADPH + H+ <=> 3-Hydroxyglutaryl-[acp] methyl ester + NADP+ (R10116, EC 1.1.1.100). Catalysed by 3-oxoacyl-[acyl-carrier protein] reductase: fabG (WS86_06185), WS86_12990, fabG (WS86_13920), WS86_23075.
4) 3-Hydroxyglutaryl-[acp] methyl ester => Enoylglutaryl-[acp] methyl ester. 3-Hydroxyglutaryl-[acp] methyl ester <=> Enoylglutaryl-[acp] methyl ester + H2O (R10117, EC 4.2.1.59). Catalysed by 3-hydroxyacyl-[acyl-carrier-protein] dehydratase: fabZ (WS86_07755).
5) Enoylglutaryl-[acp] methyl ester => Glutaryl-[acp] methyl ester. Enoylglutaryl-[acp] methyl ester + NADPH + H+ <=> Glutaryl-[acp] methyl ester + NADP+ (R10118, EC 1.3.1.10). Catalysed by enoyl-[acyl-carrier protein] reductase I: WS86_07445, WS86_22330.
6) Glutaryl-[acp] methyl ester => 3-Ketopimeloyl-[acp] methyl ester. Glutaryl-[acp] methyl ester + Malonyl-[acyl-carrier protein] <=> 3-Ketopimeloyl-[acp] methyl ester + CO2 + Acyl-carrier protein (R10119, EC 2.3.1.179). Catalysed by 3-oxoacyl-[acyl-carrier-protein] synthase II: WS86_06195.
7) 3-Ketopimeloyl-[acp] methyl ester => 3-Hydroxypimeloyl-[acp] methyl ester. 3-Ketopimeloyl-[acp] methyl ester + NADPH + H+ <=> 3-Hydroxypimeloyl-[acp] methyl ester + NADP+ (R10120, EC 1.1.1.100). Catalysed by 3-oxoacyl-[acyl-carrier protein] reductase: fabG, WS86_12990, WS86_23075.
8) 3-Hydroxypimeloyl-[acp] methyl ester => Enoylpimeloyl-[acp] methyl ester. 3-Hydroxypimeloyl-[acp] methyl ester <=> Enoylpimeloyl-[acp] methyl ester + H2O (R10121, EC 4.2.1.59). Catalysed by 3-hydroxyacyl-[acyl-carrier-protein] dehydratase: fabZ.
9) Enoylpimeloyl-[acp] methyl ester => Pimeloyl-[acyl-carrier protein] methyl ester. Enoylpimeloyl-[acp] methyl ester + NADPH + H+ <=> Pimeloyl-[acyl-carrier protein] methyl ester + NADP+ (R10122, EC 1.3.1.10). Catalysed by enoyl-[acyl-carrier protein] reductase I: WS86_07445, WS86_22330.
10) Pimeloyl-[acyl-carrier protein] methyl ester => Pimeloyl-[acyl-carrier protein]. Reaction R09725. No gene is listed for this step.

## Riboflavin biosynthesis, plants and bacteria, GTP => riboflavin/FMN/FAD (module M00125, partly present)
1) GTP => 2,5-Diamino-6-(5-phospho-D-ribosylamino)pyrimidin-4(3H)-one. GTP + 4 H2O <=> Formate + 2,5-Diamino-6-(5-phospho-D-ribosylamino)pyrimidin-4(3H)-one + 2 Orthophosphate (R00425, EC 3.5.4.25). Catalysed by GTP cyclohydrolase II: WS86_23165, WS86_24040; 3,4-dihydroxy 2-butanone 4-phosphate synthase / GTP cyclohydrolase II: WS86_05145.
2) 2,5-Diamino-6-(5-phospho-D-ribosylamino)pyrimidin-4(3H)-one => 5-Amino-6-(5'-phosphoribosylamino)uracil. 2,5-Diamino-6-(5-phospho-D-ribosylamino)pyrimidin-4(3H)-one + H2O <=> 5-Amino-6-(5'-phosphoribosylamino)uracil + Ammonia (R03459, EC 3.5.4.26). Catalysed by diaminohydroxyphosphoribosylaminopyrimidine deaminase / 5-amino-6-(5-phosphoribosylamino)uracil reductase: WS86_05155, WS86_24020.
3) 5-Amino-6-(5'-phosphoribosylamino)uracil => 5-Amino-6-(5'-phospho-D-ribitylamino)uracil. 5-Amino-6-(5'-phospho-D-ribitylamino)uracil + NADP+ <=> 5-Amino-6-(5'-phosphoribosylamino)uracil + NADPH + H+ (R03458, EC 1.1.1.193). Catalysed by diaminohydroxyphosphoribosylaminopyrimidine deaminase / 5-amino-6-(5-phosphoribosylamino)uracil reductase: WS86_05155, WS86_24020.
4) 5-Amino-6-(5'-phospho-D-ribitylamino)uracil => 5-Amino-6-(1-D-ribitylamino)uracil. Reaction R07280. No gene is listed for this step.
5) New starting compound: D-Ribulose 5-phosphate => L-3,4-Dihydroxybutan-2-one 4-phosphate. D-Ribulose 5-phosphate <=> L-3,4-Dihydroxybutan-2-one 4-phosphate + Formate (R07281, EC 4.1.99.12). Catalysed by 3,4-dihydroxy 2-butanone 4-phosphate synthase: WS86_15595; 3,4-dihydroxy 2-butanone 4-phosphate synthase / GTP cyclohydrolase II: WS86_05145.
6) 5-Amino-6-(1-D-ribitylamino)uracil + L-3,4-Dihydroxybutan-2-one 4-phosphate => 6,7-Dimethyl-8-(D-ribityl)lumazine. 5-Amino-6-(1-D-ribitylamino)uracil + L-3,4-Dihydroxybutan-2-one 4-phosphate <=> 6,7-Dimethyl-8-(D-ribityl)lumazine + 2 H2O + Orthophosphate (R04457, EC 2.5.1.78). Catalysed by 6,7-dimethyl-8-ribityllumazine synthase: WS86_05140.
7) 6,7-Dimethyl-8-(D-ribityl)lumazine => Riboflavin. 2 6,7-Dimethyl-8-(D-ribityl)lumazine <=> Riboflavin + 5-Amino-6-(1-D-ribitylamino)uracil (R00066, EC 2.5.1.9). Catalysed by riboflavin synthase: WS86_05150.
8) Riboflavin => FMN. ATP + Riboflavin <=> ADP + FMN (R00549, EC 2.7.1.26). Catalysed by riboflavin kinase / FMN adenylyltransferase: WS86_14405.
9) FMN => FAD. ATP + FMN <=> Diphosphate + FAD (R00161, EC 2.7.7.2). Catalysed by riboflavin kinase / FMN adenylyltransferase: WS86_14405.

## Heme biosynthesis, bacteria, glutamyl-tRNA => coproporphyrin III => heme (module M00926, partly present)
1) L-Glutamyl-tRNA(Glu) => (S)-4-Amino-5-oxopentanoate. Reaction R04109 (WS86_02825), as in step 2 of module M00121.
2) (S)-4-Amino-5-oxopentanoate => 5-Aminolevulinate. Reaction R02272 (WS86_05160, WS86_19470), as in step 3 of module M00121.
3) 5-Aminolevulinate => Porphobilinogen. Reaction R00036 (WS86_02240), as in step 4 of module M00121.
4) Porphobilinogen => Hydroxymethylbilane. Reaction R00084 (WS86_13940), as in step 5 of module M00121.
5) Hydroxymethylbilane => Uroporphyrinogen III. Reaction R03165 (WS86_13935), as in step 6 of module M00121.
6) Uroporphyrinogen III => Coproporphyrinogen III. Reaction R03197 (WS86_01025), as in step 7 of module M00121.
7) Coproporphyrinogen III => Coproporphyrin III. Coproporphyrinogen III + 3 Oxygen <=> Coproporphyrin III + 3 Hydrogen peroxide (R04178, EC 1.3.3.15). Catalysed by protoporphyrinogen/coproporphyrinogen III oxidase: WS86_25535.
8) Coproporphyrin III => Fe-coproporphyrin III. Fe-coproporphyrin III + 2 H+ <=> Coproporphyrin III + Fe2+ (R11329, EC 4.99.1.9). Catalysed by protoporphyrin/coproporphyrin ferrochelatase: WS86_04080.
9) Fe-coproporphyrin III => Heme. Reaction R11522. No gene is listed for this step.

## NAD biosynthesis, tryptophan => quinolinate => NAD (module M00912, partly present)
1) L-Tryptophan => L-Formylkynurenine. L-Tryptophan + Oxygen <=> L-Formylkynurenine (R00678, EC 1.13.11.11). Catalysed by tryptophan 2,3-dioxygenase: WS86_14740.
2) L-Formylkynurenine => L-Kynurenine. L-Formylkynurenine + H2O <=> Formate + L-Kynurenine (R01959, EC 3.5.1.9). Catalysed by arylformamidase: WS86_11230; arylformamidase: WS86_14730.
3) L-Kynurenine => 3-Hydroxy-L-kynurenine. Reaction R01960. No gene is listed for this step.
4) 3-Hydroxy-L-kynurenine => 3-Hydroxyanthranilate. 3-Hydroxy-L-kynurenine + H2O <=> 3-Hydroxyanthranilate + L-Alanine (R02668, EC 3.7.1.3). Catalysed by kynureninase: WS86_14735.
5) 3-Hydroxyanthranilate => 2-Amino-3-carboxymuconate semialdehyde. Reaction R02665. No gene is listed for this step.
6) 2-Amino-3-carboxymuconate semialdehyde => Quinolinate. Quinolinate + H2O <=> 2-Amino-3-carboxymuconate semialdehyde (R04293). Non-enzymatic.
7) Quinolinate => Nicotinate D-ribonucleotide. Reaction R03348 (WS86_14375), as in step 3 of module M00115.
8) Nicotinate D-ribonucleotide => Deamino-NAD+. Reaction R03005 (WS86_13015), as in step 4 of module M00115.
9) Deamino-NAD+ => NAD+. Reaction R00189 (WS86_26550), as in step 5 of module M00115. Alternatively: Reaction R00257 (WS86_13890, nadE), as in step 5 of module M00115.

## De novo pyrimidine biosynthesis, glutamine (+ PRPP) => UMP (module M00051, partly present)
1) L-Glutamine => Carbamoyl phosphate. 2 ATP + L-Glutamine + HCO3- + H2O <=> 2 ADP + Orthophosphate + L-Glutamate + Carbamoyl phosphate (R00575, EC 6.3.5.5). Catalysed by carbamoyl-phosphate synthase large subunit: carB (WS86_11925); carbamoyl-phosphate synthase small subunit: WS86_11935.
2) Carbamoyl phosphate => N-Carbamoyl-L-aspartate. Carbamoyl phosphate + L-Aspartate <=> Orthophosphate + N-Carbamoyl-L-aspartate (R01397, EC 2.1.3.2). Catalysed by aspartate carbamoyltransferase catalytic subunit: pyrB (WS86_04810), WS86_24910.
3) N-Carbamoyl-L-aspartate => (S)-Dihydroorotate. (S)-Dihydroorotate + H2O <=> N-Carbamoyl-L-aspartate (R01993, EC 3.5.2.3). Catalysed by dihydroorotase: WS86_03650, WS86_04815.
4) (S)-Dihydroorotate => Orotate. (S)-Dihydroorotate + Quinone <=> Orotate + Hydroquinone (R01868, EC 1.3.5.2). Catalysed by dihydroorotate dehydrogenase: WS86_10330.
5) Orotate + 5-Phospho-alpha-D-ribose 1-diphosphate => Orotidine 5'-phosphate. Orotidine 5'-phosphate + Diphosphate <=> Orotate + 5-Phospho-alpha-D-ribose 1-diphosphate (R01870, EC 2.4.2.10). Catalysed by orotate phosphoribosyltransferase: WS86_01880.
6) Orotidine 5'-phosphate => UMP. Orotidine 5'-phosphate <=> UMP + CO2 (R00965, EC 4.1.1.23). Catalysed by orotidine-5'-phosphate decarboxylase: pyrF (WS86_03420).

## Thiamine biosynthesis, prokaryotes, AIR (+ DXP/glycine) => TMP/TPP (module M00895, partly present)
1) Sulfur-carrier protein => Adenylyl-[sulfur-carrier protein]. Reaction R07459. No gene is listed for this step.
2) Adenylyl-[sulfur-carrier protein] => Thiocarboxy-[sulfur-carrier protein]. Reaction R07461. No gene is listed for this step.
3) New starting compound: Glycine => Iminoglycine. Glycine + Oxygen <=> Iminoglycine + Hydrogen peroxide (R07463, EC 1.4.3.19). Catalysed by glycine oxidase: WS86_02400.
4) 1-Deoxy-D-xylulose 5-phosphate + Iminoglycine + Thiocarboxy-[sulfur-carrier protein] => 2-[(2R,5Z)-2-Carboxy-4-methylthiazol-5(2H)-ylidene]ethyl phosphate. 1-Deoxy-D-xylulose 5-phosphate + Iminoglycine + Thiocarboxy-[sulfur-carrier protein] <=> 2-[(2R,5Z)-2-Carboxy-4-methylthiazol-5(2H)-ylidene]ethyl phosphate + Sulfur-carrier protein + 2 H2O (R10247, EC 2.8.1.10). Catalysed by thiazole synthase: WS86_02410.
5) 2-[(2R,5Z)-2-Carboxy-4-methylthiazol-5(2H)-ylidene]ethyl phosphate => 2-(2-Carboxy-4-methylthiazol-5-yl)ethyl phosphate. Reaction R09977. No gene is listed for this step.
6) New starting compound: Aminoimidazole ribotide => 4-Amino-2-methyl-5-(phosphooxymethyl)pyrimidine. Aminoimidazole ribotide + S-Adenosyl-L-methionine <=> 4-Amino-2-methyl-5-(phosphooxymethyl)pyrimidine + 5'-Deoxyadenosine + L-Methionine + Formate + CO (R03472, EC 4.1.99.17). Catalysed by phosphomethylpyrimidine synthase: WS86_12290.
7) 4-Amino-2-methyl-5-(phosphooxymethyl)pyrimidine => 4-Amino-5-hydroxymethyl-2-methylpyrimidine diphosphate. ATP + 4-Amino-2-methyl-5-(phosphooxymethyl)pyrimidine <=> ADP + 4-Amino-5-hydroxymethyl-2-methylpyrimidine diphosphate (R04509, EC 2.7.4.7). Catalysed by hydroxymethylpyrimidine/phosphomethylpyrimidine kinase: WS86_04780, WS86_07590, WS86_24125.
8) 4-Amino-5-hydroxymethyl-2-methylpyrimidine diphosphate + 2-(2-Carboxy-4-methylthiazol-5-yl)ethyl phosphate => Thiamin monophosphate. 4-Amino-5-hydroxymethyl-2-methylpyrimidine diphosphate + 2-(2-Carboxy-4-methylthiazol-5-yl)ethyl phosphate <=> Thiamin monophosphate + Diphosphate + CO2 (R10712, EC 2.5.1.3). Catalysed by thiamine-phosphate pyrophosphorylase: WS86_02415, WS86_28080.
9) Thiamin monophosphate => Thiamin diphosphate. ATP + Thiamin monophosphate <=> ADP + Thiamin diphosphate (R00617, EC 2.7.4.16). Catalysed by thiamine-monophosphate kinase: WS86_03435.

## Pyridoxal phosphate biosynthesis, erythrose-4P => pyridoxal-P (module M00124, partly present)
1) D-Erythrose 4-phosphate <=> 4-Phospho-D-erythronate. Reaction R01825. No gene is listed for this step.
2) 4-Phospho-D-erythronate <=> 2-Oxo-3-hydroxy-4-phosphobutanoate. Reaction R04210. No gene is listed for this step.
3) 2-Oxo-3-hydroxy-4-phosphobutanoate <=> O-Phospho-4-hydroxy-L-threonine. O-Phospho-4-hydroxy-L-threonine + 2-Oxoglutarate <=> 2-Oxo-3-hydroxy-4-phosphobutanoate + L-Glutamate (R05085, EC 2.6.1.52). Catalysed by phosphoserine aminotransferase: WS86_05750.
4) O-Phospho-4-hydroxy-L-threonine => 2-Amino-3-oxo-4-phosphonooxybutyrate. O-Phospho-4-hydroxy-L-threonine + NAD+ <=> 2-Amino-3-oxo-4-phosphonooxybutyrate + NADH + H+ (R05681, EC 1.1.1.262). Catalysed by 4-hydroxythreonine-4-phosphate dehydrogenase: pdxA (WS86_15695).
5) 2-Amino-3-oxo-4-phosphonooxybutyrate => 3-Amino-2-oxopropyl phosphate. 2-Amino-3-oxo-4-phosphonooxybutyrate <=> 3-Amino-2-oxopropyl phosphate + CO2 (R07406, EC 1.1.1.262). Catalysed by 4-hydroxythreonine-4-phosphate dehydrogenase: pdxA.
6) 3-Amino-2-oxopropyl phosphate => Pyridoxine phosphate. 3-Amino-2-oxopropyl phosphate + 1-Deoxy-D-xylulose 5-phosphate <=> Pyridoxine phosphate + Orthophosphate + 2 H2O (R05838, EC 2.6.99.2). Catalysed by pyridoxine 5-phosphate synthase: WS86_06255.
7) Pyridoxine phosphate => Pyridoxal phosphate. Pyridoxine phosphate + Oxygen <=> Hydrogen peroxide + Pyridoxal phosphate (R00278, EC 1.4.3.5). Catalysed by pyridoxamine 5'-phosphate oxidase: WS86_14700.

## C1-unit interconversion, prokaryotes (module M00140, partly present)
1) Tetrahydrofolate => 5,10-Methylenetetrahydrofolate. 5,10-Methylenetetrahydrofolate + Glycine + H2O <=> Tetrahydrofolate + L-Serine (R00945, EC 2.1.2.1). Catalysed by glycine hydroxymethyltransferase: glyA (WS86_04465), glyA (WS86_21420).
2) 5,10-Methylenetetrahydrofolate <=> 5,10-Methenyltetrahydrofolate. 5,10-Methylenetetrahydrofolate + NADP+ <=> 5,10-Methenyltetrahydrofolate + NADPH (R01220, EC 1.5.1.5). Catalysed by methylenetetrahydrofolate dehydrogenase (NADP+) / methenyltetrahydrofolate cyclohydrolase: WS86_07050.
3) 5,10-Methenyltetrahydrofolate <=> 10-Formyltetrahydrofolate. 5,10-Methenyltetrahydrofolate + H2O <=> 10-Formyltetrahydrofolate + H+ (R01655, EC 3.5.4.9). Catalysed by methylenetetrahydrofolate dehydrogenase (NADP+) / methenyltetrahydrofolate cyclohydrolase: WS86_07050.
4) 10-Formyltetrahydrofolate => Tetrahydrofolate. Reaction R00943. No gene is listed for this step.

## Further reactions
Demethylmenaquinol => Menaquinol. Demethylmenaquinol + S-Adenosyl-L-methionine <=> Menaquinol + S-Adenosyl-L-homocysteine (R09736, EC 2.1.1.163). Catalysed by demethylmenaquinone methyltransferase / 2-methoxy-6-polyprenyl-1,4-benzoquinol methylase: WS86_15810.
D-Glucose 1-phosphate => UDP-glucose. UTP + D-Glucose 1-phosphate <=> Diphosphate + UDP-glucose (R00289, EC 2.7.7.9). Catalysed by UTP--glucose-1-phosphate uridylyltransferase: WS86_04380, WS86_10875, WS86_27310.
UDP-glucose => UDP-glucuronate. UDP-glucose + H2O + 2 NAD+ <=> UDP-glucuronate + 2 NADH + 2 H+ (R00286, EC 1.1.1.22). Catalysed by UDPglucose 6-dehydrogenase: WS86_05790, WS86_28280.
L-Gulonate => L-Gulono-1,4-lactone. L-Gulono-1,4-lactone + H2O <=> L-Gulonate (R02933, EC 3.1.1.17). Catalysed by gluconolactonase: WS86_30740.
Thiamin monophosphate => Thiamine. Thiamin monophosphate + H2O <=> Thiamine + Orthophosphate (R02135, EC 3.1.3.1). Catalysed by alkaline phosphatase: WS86_17085, WS86_17090.
3-Aminopropanal => beta-Alanine. 3-Aminopropanal + NAD+ + H2O <=> beta-Alanine + NADH + H+ (R00904, EC 1.2.1.3). Catalysed by aldehyde dehydrogenase (NAD+): WS86_09030, WS86_13915, WS86_19365.
8-Amino-7-(carboxyamino)nonanoate => Dethiobiotin. 8-Amino-7-(carboxyamino)nonanoate + ATP <=> Dethiobiotin + ADP + Orthophosphate (R12934, EC 6.3.3.3). Catalysed by dethiobiotin synthetase: WS86_17065.
Chorismate => 4-Amino-4-deoxychorismate. Chorismate + L-Glutamine <=> 4-Amino-4-deoxychorismate + L-Glutamate (R01716, EC 2.6.1.85). Catalysed by para-aminobenzoate synthetase / 4-amino-4-deoxychorismate lyase: WS86_04110.
4-Amino-4-deoxychorismate => 4-Aminobenzoate. 4-Amino-4-deoxychorismate <=> 4-Aminobenzoate + Pyruvate (R05553, EC 4.1.3.38). Catalysed by para-aminobenzoate synthetase / 4-amino-4-deoxychorismate lyase: WS86_04110.
Phylloquinone => Phylloquinol. Phylloquinone + NADH + H+ <=> Phylloquinol + NAD+ (R03816, EC 1.6.5.2). Catalysed by NAD(P)H dehydrogenase (quinone): WS86_01870, WS86_10805.
Heme => Heme O. Heme + H2O + trans,trans-Farnesyl diphosphate <=> Heme O + Diphosphate (R07411, EC 2.5.1.141). Catalysed by heme o synthase: WS86_16560.
Heme O => Heme A. Heme O + H2O + 2 Acceptor <=> Heme A + 2 Reduced acceptor (R07412, EC 1.17.99.9). Catalysed by heme a synthase: WS86_16565.
GTP => 7,8-Dihydroneopterin 3'-triphosphate. GTP + H2O <=> 7,8-Dihydroneopterin 3'-triphosphate + Formate (R00424, EC 3.5.4.16). Catalysed by GTP cyclohydrolase IA: WS86_30705; GTP cyclohydrolase IB: WS86_27915.
7,8-Dihydroneopterin 3'-triphosphate => 6-Pyruvoyltetrahydropterin. 7,8-Dihydroneopterin 3'-triphosphate <=> 6-Pyruvoyltetrahydropterin + Triphosphate (R04286, EC 4.2.3.12). Catalysed by 6-pyruvoyltetrahydropterin/6-carboxytetrahydropterin synthase: WS86_18360.
4-Methyl-5-(2-phosphooxyethyl)thiazole + 4-Amino-5-hydroxymethyl-2-methylpyrimidine diphosphate => Thiamin monophosphate. 4-Amino-5-hydroxymethyl-2-methylpyrimidine diphosphate + 4-Methyl-5-(2-phosphooxyethyl)thiazole <=> Diphosphate + Thiamin monophosphate (R03223, EC 2.5.1.3). Catalysed by thiamine-phosphate pyrophosphorylase: WS86_02415, WS86_28080.
Menaquinone => Menaquinol. Menaquinone + H+ + NADH <=> Menaquinol + NAD+ (R02964, EC 1.6.5.2). Catalysed by NAD(P)H dehydrogenase (quinone): WS86_01870, WS86_10805.
NAD+ => NADP+. ATP + NAD+ <=> ADP + NADP+ (R00104, EC 2.7.1.23). Catalysed by NAD+ kinase: ppnK (WS86_04070).
Dihydrofolate <=> Folate. Dihydrofolate + NAD+ <=> Folate + NADH + H+ (R02235, EC 1.5.1.3). Catalysed by dihydrofolate reductase: WS86_05955.
Folate => Tetrahydrofolate. Tetrahydrofolate + 2 NAD+ <=> Folate + 2 NADH + 2 H+ (R00937, EC 1.5.1.3). Catalysed by dihydrofolate reductase: WS86_05955.
Tetrahydrofolate <=> THF-L-glutamate. ATP + Tetrahydrofolate + L-Glutamate <=> ADP + Orthophosphate + THF-L-glutamate (R00942, EC 6.3.2.17). Catalysed by dihydrofolate synthase / folylpolyglutamate synthase: WS86_27375.
Folate => Tetrahydrofolate. Tetrahydrofolate + 2 NADP+ <=> Folate + 2 NADPH + 2 H+ (R00940, EC 1.5.1.3). Catalysed by dihydrofolate reductase: WS86_05955.
Dihydrofolate <=> Folate. Dihydrofolate + NADP+ <=> Folate + NADPH + H+ (R02236, EC 1.5.1.3). Catalysed by dihydrofolate reductase: WS86_05955.
4-Amino-5-hydroxymethyl-2-methylpyrimidine => 4-Amino-2-methyl-5-(phosphooxymethyl)pyrimidine. ATP + 4-Amino-5-hydroxymethyl-2-methylpyrimidine <=> ADP + 4-Amino-2-methyl-5-(phosphooxymethyl)pyrimidine (R03471, EC 2.7.1.49). Catalysed by hydroxymethylpyrimidine/phosphomethylpyrimidine kinase: WS86_04780, WS86_07590, WS86_24125.
5-(2-Hydroxyethyl)-4-methylthiazole => 4-Methyl-5-(2-phosphooxyethyl)thiazole. ATP + 5-(2-Hydroxyethyl)-4-methylthiazole <=> ADP + 4-Methyl-5-(2-phosphooxyethyl)thiazole (R04448, EC 2.7.1.50). Catalysed by hydroxyethylthiazole kinase: WS86_24720.
Enzyme N6-(dihydrolipoyl)lysine <=> Enzyme N6-(lipoyl)lysine. Enzyme N6-(dihydrolipoyl)lysine + NAD+ <=> Enzyme N6-(lipoyl)lysine + NADH + H+ (R07618, EC 1.8.1.4). Catalysed by dihydrolipoyl dehydrogenase: WS86_07075, WS86_10535, WS86_19095.
Pyridoxal <=> Pyridoxal phosphate. ATP + Pyridoxal <=> ADP + Pyridoxal phosphate (R00174, EC 2.7.1.35). Catalysed by pyridoxine kinase: WS86_06480.
L-Methionine => S-Adenosyl-L-methionine. Orthophosphate + Diphosphate + S-Adenosyl-L-methionine <=> ATP + L-Methionine + H2O (R00177, EC 2.5.1.6). Catalysed by S-adenosylmethionine synthetase: WS86_18190.
Nicotinamide => Nicotinate. Nicotinamide + H2O <=> Nicotinate + Ammonia (R01268, EC 3.5.1.19). Catalysed by nicotinamidase/pyrazinamidase: WS86_08275.
Nicotinate => Nicotinate D-ribonucleotide. Nicotinate D-ribonucleotide + Diphosphate + ADP + Orthophosphate <=> Nicotinate + 5-Phospho-alpha-D-ribose 1-diphosphate + ATP + H2O + H+ (R01724, EC 6.3.4.21). Catalysed by nicotinate phosphoribosyltransferase: WS86_06075, WS86_15420.
Cob(I)alamin => Cobamide coenzyme. ATP + Cob(I)alamin <=> Triphosphate + Cobamide coenzyme (R01492, EC 2.5.1.17). Catalysed by cob(I)alamin adenosyltransferase: WS86_04025; cob(I)alamin adenosyltransferase: WS86_09725.
Biopterin => Tetrahydrobiopterin. Tetrahydrobiopterin + 2 NADP+ <=> Biopterin + 2 NADPH + 2 H+ (R01812, EC 1.5.1.33). Catalysed by pteridine reductase: WS86_30710.
Pyridoxine <=> Pyridoxine phosphate. ATP + Pyridoxine <=> ADP + Pyridoxine phosphate (R01909, EC 2.7.1.35). Catalysed by pyridoxine kinase: WS86_06480.
3-(4-Hydroxyphenyl)pyruvate => Homogentisate. 3-(4-Hydroxyphenyl)pyruvate + Oxygen <=> Homogentisate + CO2 (R02521, EC 1.13.11.27). Catalysed by 4-hydroxyphenylpyruvate dioxygenase: WS86_01900, WS86_24890.
L-Cysteine => [Enzyme]-S-sulfanylcysteine. [Enzyme]-cysteine + L-Cysteine <=> [Enzyme]-S-sulfanylcysteine + L-Alanine (R07460, EC 2.8.1.7). Catalysed by cysteine desulfurase: WS86_07120.
Reduced FMN => Dimethylbenzimidazole. Reduced FMN + Oxygen <=> Dimethylbenzimidazole + D-Erythrose 4-phosphate + H2O (R09083, EC 1.13.11.79). Catalysed by 5,6-dimethylbenzimidazole synthase: WS86_04585.
Biopterin => 7,8-Dihydrobiopterin. 7,8-Dihydrobiopterin + NADP+ <=> Biopterin + NADPH + H+ (R12644, EC 1.5.1.33). Catalysed by pteridine reductase: WS86_30710.
7,8-Dihydrobiopterin => Tetrahydrobiopterin. Tetrahydrobiopterin + NADP+ <=> 7,8-Dihydrobiopterin + NADPH + H+ (R11765, EC 1.5.1.3, 1.5.1.33). Catalysed by dihydrofolate reductase: WS86_05955; pteridine reductase: WS86_30710.
THF-polyglutamate <=> THF-polyglutamate. ATP + THF-polyglutamate(n) + L-Glutamate <=> ADP + Orthophosphate + THF-polyglutamate(n+1) (R04241, EC 6.3.2.17). Catalysed by dihydrofolate synthase / folylpolyglutamate synthase: WS86_27375.

## Other genes on the map
WS86_06700: sterol-binding protein [K24843]

## Modules complete in this genome
Tetrahydrofolate biosynthesis, GTP => THF (M00126)
Adenine ribonucleotide biosynthesis, IMP => ADP,ATP (M00049)
Pyrimidine ribonucleotide biosynthesis, UMP => UDP/UTP,CDP/CTP (M00052)
NAD biosynthesis, aspartate => quinolinate => NAD (M00115)
Ubiquinone biosynthesis, prokaryotes, chorismate (+ polyprenyl-PP) => ubiquinol (M00117)
Glutathione biosynthesis, glutamate => glutathione (M00118)
Pantothenate biosynthesis, valine/L-aspartate => pantothenate (M00119)
Coenzyme A biosynthesis, pantothenate => CoA (M00120)
Heme biosynthesis, plants and bacteria, glutamate => heme (M00121)
Cobalamin biosynthesis, cobyrinate a,c-diamide => cobalamin (M00122)
Biotin biosynthesis, pimeloyl-ACP/CoA => biotin (M00123)
Lipoic acid biosynthesis, plants and bacteria, octanoyl-ACP => dihydrolipoyl-E2/H (M00881)
Molybdenum cofactor biosynthesis, GTP => molybdenum cofactor (M00880)
Ubiquinone biosynthesis, O2-independent, prokaryotes, chorismate (+ polyprenyl-PP) => ubiquinol (M00989)
